Terpenoid biosynthesis in an organism or community that the file does not name
Subsystem of Cucumber (AsaLap/PlantGEMs), a genome-scale metabolic model of an organism or community that the file does not name. It holds 8 reactions and 10 genes.

- Isopentenyl diphosphate <-> Dimethylallyl diphosphate in the cytosol. isopentenyl-diphosphate delta-isomerase II / isopentenyl diphosphate:dimethylallyl diphosphate isomerase II (IPP2) (EC 5.3.3.2), encoded by CsGy1G031210.1 or CsGy2G007490.1 or CsGy2G007490.1 or CsGy1G031210.1.
- Dimethylallyl diphosphate + Isopentenyl diphosphate -> Geranyl diphosphate + Pyrophosphate_c in the cytosol. geranylgeranyl pyrophosphate synthase, putative / GGPP synthetase, putative / farnesyltranstransferase, putative (EC 2.5.1.29), encoded by CsGy2G015050.1 or CsGy6G026700.1 or CsGy2G015050.1 or CsGy6G026700.1.
- Geranyl diphosphate + Isopentenyl diphosphate -> Pyrophosphate_c + trans,trans-Farnesyl diphosphate in the cytosol. geranylgeranyl pyrophosphate synthase, putative / GGPP synthetase, putative / farnesyltranstransferase, putative (EC 2.5.1.29), encoded by CsGy2G015050.1 or CsGy6G026700.1 or CsGy2G015050.1 or CsGy6G026700.1.
- trans,trans-Farnesyl diphosphate + Isopentenyl diphosphate <-> trans,trans,cis-Geranylgeranyl diphosphate + Pyrophosphate_c in the cytosol. dehydrodolichyl diphosphate synthase / DEDOL-PP synthase (DPS) (EC 2.5.1.-, 2.5.1.31), encoded by CsGy7G005470.1 or CsGy6G013770.1.
- trans,trans,cis-Geranylgeranyl diphosphate + 7 Isopentenyl diphosphate -> di-trans,poly-cis-Undecaprenyl diphosphate + 7 Pyrophosphate_c in the cytosol. dehydrodolichyl diphosphate synthase / DEDOL-PP synthase (DPS) (EC 2.5.1.31), encoded by CsGy6G013770.1.
- trans,trans-Farnesyl diphosphate + Isopentenyl diphosphate -> Geranylgeranyl diphosphate + Pyrophosphate_c in the cytosol. geranylgeranyl pyrophosphate synthase, putative / GGPP synthetase, putative / farnesyltranstransferase, putative (EC 2.5.1.29), encoded by CsGy2G015050.1 or CsGy6G026700.1 or CsGy2G015050.1 or CsGy6G026700.1.
- 2 trans,trans-Farnesyl diphosphate + NADPH + H+_c -> Squalene + 2 Pyrophosphate_c + NADP+ in the cytosol. farnesyl-diphosphate farnesyltransferase 1 / squalene synthase 1 (SQS1) (EC 2.5.1.21), encoded by CsGy2G012720.1.
- Squalene + Reduced acceptor + Oxygen_c -> (S)-2,3-Epoxysqualene + Acceptor + H2O_c in the cytosol. squalene monooxygenase, putative / squalene epoxidase, putative (EC 1.14.99.7), encoded by CsGy4G023370.1 or CsGy2G018160.1 or CsGy7G006180.1 or CsGy4G023370.1 or CsGy2G018160.1 or CsGy7G006180.1.

Genes: CsGy1G031210.1, CsGy2G007490.1, CsGy2G015050.1, CsGy6G026700.1, CsGy4G023370.1, CsGy2G018160.1, CsGy7G006180.1, CsGy7G005470.1, CsGy6G013770.1, CsGy2G012720.1